One subsystem of Path2Models BMID000000142564, a genome-scale metabolic model of Borrelia garinii NMJW1: 4 reactions and 2 genes.
The model assigns no subsystems; reactions are grouped by the KEGG pathway of their KEGG reaction, so a group may be only a fragment of its pathway. Arrows are two-way because the pipeline did not curate directions.

1. D-glyceraldehyde-3-phosphate aldose-ketose-isomerase, EC 5.3.1.1
   glycerone phosphate <-> D-glyceraldehyde 3-phosphate  (intracellular)
   Genes: BgCN_0055

2. 1D-myo-Inositol 4-phosphate phosphohydrolase, EC 3.1.3.25
   H2O + 1D-myo-inositol 4-phosphate(2-) <-> myo-inositol + phosphate  (intracellular)
   Genes: BgCN_0539

3. 1D-myo-Inositol 3-phosphate phosphohydrolase, EC 3.1.3.25
   H2O + 1D-myo-inositol 3-phosphate(2-) <-> myo-inositol + phosphate  (intracellular)
   Genes: BgCN_0539

4. 1D-myo-Inositol 1-phosphate phosphohydrolase, EC 3.1.3.25
   H2O + 1D-myo-inositol 1-phosphate(2-) <-> myo-inositol + phosphate  (intracellular)
   Genes: BgCN_0539

Genes: BgCN_0055, BgCN_0539

Subsystem: Inositol phosphate metabolism